De Novo Triacylglycerol Biosynthesis TG(16:1(9Z)/16:1(9Z)/20:1(11Z)) (SMP0065481, PW066491)

Organism: Mus musculus
Category: Metabolic

Description:
A triglyceride (TG, triacylglycerol, TAG, or triacylglyceride) is an ester derived from glycerol and three fatty acids. Triglycerides are the main constituents of body fat in humans and other animals, as well as vegetable fat. They are also present in the blood to enable the bidirectional transference of adipose fat and blood glucose from the liver, and are a major component of human skin oils (Wikipedia). De novo biosynthesis of triglycerides is also known as the phosphatidic acid pathway, and it is mainly associated with the liver and adipose tissue. All membrane-localized enzymes are coloured dark green in the image. First, dihydroxyacetone phosphate (or glycerone phosphate) from glycolysis is used by the cytosolic enzyme glycerol-3-phosphate dehydrogenase [NAD(+)] to synthesize sn-glycerol 3-phosphate. Second, the mitochondrial outer membrane enzyme glycerol-3-phosphate acyltransferase esterifies an acyl-group to the sn-1 position of sn-glycerol 3-phosphate to form 1-acyl-sn-glycerol 3-phosphate (lysophosphatidic acid or LPA). The next three steps are localized to the endoplasmic reticulum membrane. The enzyme 1-acyl-sn-glycerol-3-phosphate acyltransferase converts LPA into phosphatidic acid (1,2-diacyl-sn-glycerol 3-phosphate) by esterifying an acyl-group to the sn-2 position of the glycerol backbone. Next, magnesium-dependent phosphatidate phosphatase catalyzes the conversion of phosphatidic acid into diacylglycerol. Last, the enzyme diacylglycerol O-acyltransferase synthesizes triacylglycerol from diacylglycerol and a fatty acyl-CoA.

Steps:
1. NADH + Dihydroxyacetone phosphate + Hydrogen Ion => NAD + Glycerol 3-phosphate; catalyst: Glycerol-3-phosphate dehydrogenase [NAD(+)], cytoplasmic (Gpd1)
2. Palmitoleyl-CoA + Glycerol 3-phosphate => Coenzyme A + LPA(16:1(9Z)/0:0); catalyst: Glycerol-3-phosphate acyltransferase 1, mitochondrial (Gpam)
3. Transport: LPA(16:1(9Z)/0:0) [Mitochondrial Outer Membrane] => LPA(16:1(9Z)/0:0) [Endoplasmic Reticulum Membrane]
4. LPA(16:1(9Z)/0:0) + Palmitoleyl-CoA => Coenzyme A + PA(16:1(9Z)/16:1(9Z)); catalyst: 1-acyl-sn-glycerol-3-phosphate acyltransferase beta (Agpat2)
5. Water + PA(16:1(9Z)/16:1(9Z)) => DG(16:1(9Z)/16:1(9Z)/0:0) + Phosphate; catalyst: Phosphatidate phosphatase LPIN1 (Lpin1)
6. DG(16:1(9Z)/16:1(9Z)/0:0) + Gondoyl-CoA => Coenzyme A + TG(16:1(9Z)/16:1(9Z)/20:1(11Z))[iso3]; catalyst: Diacylglycerol O-acyltransferase 1 (Dgat1)

Linked pathways:
Glycolysis via Dihydroxyacetone phosphate

Proteins:
Diacylglycerol O-acyltransferase 1 (Dgat1, Q9Z2A7); Glycerol-3-phosphate acyltransferase 1, mitochondrial (Gpam, Q61586); Phosphatidate phosphatase LPIN1 (Lpin1, Q91ZP3); 1-acyl-sn-glycerol-3-phosphate acyltransferase beta (Agpat2, Q8K3K7); Glycerol-3-phosphate dehydrogenase [NAD(+)], cytoplasmic (Gpd1, P13707)

Metabolites:
Coenzyme A; DG(16:1(9Z)/16:1(9Z)/0:0); Dihydroxyacetone phosphate; Glycerol 3-phosphate; Gondoyl-CoA; Hydrogen Ion; LPA(16:1(9Z)/0:0); NAD; NADH; PA(16:1(9Z)/16:1(9Z)); Palmitoleyl-CoA; Phosphate; TG(16:1(9Z)/16:1(9Z)/20:1(11Z))[iso3]; Water